2420308.3 (emmamglass/PATHGENN): Porphyrin and chlorophyll metabolism
Organism: Streptococcus sp. FDAARGOS_520
10 reactions and 10 genes.
The model file names no subsystems; reactions are grouped by the subsystem or pathway that their identifiers have in BiGG, VMH, KEGG or MetaCyc, so a group may be only a fragment of its pathway.
Identifiers like fpa:FPR_29210 are KEGG genes, often of other species, which seem to stand in for this genome's matching genes.

- Cobalt-precorrin 5B + S-Adenosyl-L-methionine <-> Cobalt-precorrin 6 + S-Adenosyl-homocysteine + H+ in the cytosol. S-Adenosyl-L-Methionine:Cobalt-Precorrin-5B (C1)-Methyltransferase (EC 2.1.1.195), encoded by fpa:FPR_29210 or fpr:FP2_02770 or pth:PTH_0951.
- UroporphyrinogenIII + 2 S-Adenosyl-L-methionine <-> 2 S-Adenosyl-homocysteine + H+ + Precorrin 2 in the cytosol. Uroporphyrinogen Methyltransferase (EC 2.1.1.107), encoded by tig:THII_0982.
- Precorrin 2 + NAD <-> NADH + 2 H+ + Sirohydrochlorin in the cytosol. S-Adenosyl-L-methionine:uroporphyrin-III C-methyltransferase (EC 1.3.1.76), encoded by tig:THII_0982.
- Co2+ + Sirohydrochlorin <-> Cobalt-precorrin 2 + 2 H+ in the cytosol. Anaerobic Cobalt Chelatase (EC 4.99.1.3), encoded by kal:KALB_1452.
- Fe2+ + Sirohydrochlorin <-> Siroheme + 2 H+ in the cytosol. Sirohydrochlorin Ferrochelatase (EC 4.99.1.4), encoded by tig:THII_0982.
- Cobalt-precorrin 8 <-> Cobyrinate + H+ in the cytosol. precorrin-8X methylmutase (EC 5.4.1.2, 5.4.99.60), encoded by gei:GEI7407_2575.
- Precorrin 8 + 3 H+ <-> Hydrogenobyrinate in the cytosol. Precorrin 8X 11,12-methylmutase (EC 5.4.1.2, 5.4.99.61), encoded by gei:GEI7407_2575.
- CoproporphyrinogenIII + 2 S-Adenosyl-L-methionine <-> ProtoporphyrinogenIX + 2 5'-Deoxyadenosine + 2 CO2 + 2 L-Methionine in the cytosol. Coproporphyrinogen-Iii:S-Adenosyl-L-Methionine Oxidoreductase(Decarboxylating) (EC 1.3.98.3, 1.3.99.22), encoded by bwh:A9C19_05950.
- Dimethylbenzimidazole + Nicotinate ribonucleotide <-> alpha-Ribazole 5'-phosphate + H+ + Niacin in the cytosol. CobT (EC 2.4.2.21), encoded by bpsa:BBU_1201 or bpl:BURPS1106A_1037.
- Adenosyl cobyrinate diamide + 4 H2O + 4 ATP + 4 L-Glutamine <-> Adenosylcobyric acid + 4 ADP + 4 Phosphate + 4 L-Glutamate + 4 H+ in the cytosol. adenosylcobyric acid synthase (glutamine-hydrolysing) (EC 6.3.5.10), encoded by metf:CFE53_05520.

Genes: fpa:FPR_29210, fpr:FP2_02770, pth:PTH_0951, kal:KALB_1452, gei:GEI7407_2575, bwh:A9C19_05950, tig:THII_0982, bpsa:BBU_1201, bpl:BURPS1106A_1037, metf:CFE53_05520